AGORA2 Staphylococcus aureus M1092: Pyrimidine synthesis
Organism: Staphylococcus aureus M1092
23 reactions and 14 genes.

- 2 ATP + L-glutamine + H2O + Bicarbonate → 2 ADP + Carbamoyl phosphate + L-glutamate + 2 H+ + phosphate in the cytosol. Carbamoyl-Phosphate Synthase (Glutamine-Hydrolysing) (EC 6.3.5.5), encoded by 1158466.3.1803_4.peg or 1158466.3.1804_1.peg. Rhea 18636; KEGG R00575; MetaNetX MNXR96485.
- L-aspartate + Carbamoyl phosphate → N-Carbamoyl-L-aspartate + H+ + phosphate in the cytosol. aspartate carbamoyltransferase (EC 2.1.3.2), encoded by 1158466.3.1801_5.peg. Rhea 20016; KEGG R01397; MetaNetX MNXR96080.
- (S)-dihydroorotate + H2O ⇌ N-Carbamoyl-L-aspartate + H+ in the cytosol. Dihydroorotase (EC 3.5.2.3), encoded by 1158466.3.1802_6.peg. Rhea 24299; KEGG R01993; MetaNetX MNXR97428.
- ATP + L-glutamine + H2O + UTP → ADP + CTP + L-glutamate + 2 H+ + phosphate in the cytosol. CTP Synthase (Glutamine) (EC 6.3.4.2), encoded by 1158466.3.66_19.peg. Rhea 26429; KEGG R00573; MetaNetX MNXR96945.
- (S)-dihydroorotate + Ubiquinone-8 → Orotate + Ubiquinol-8 in the cytosol. dihydoorotic acid dehydrogenase (quinone8) (EC 1.3.5.2), encoded by 1158466.3.520_12.peg. MetaNetX MNXR68704.
- Orotate + 5-Phospho-alpha-D-ribose 1-diphosphate → Orotidine 5-phosphate + Diphosphate in the cytosol. Orotidine-5-phosphate pyrophosphate phosphoribosyltransferase (EC 2.4.2.10), encoded by 1158466.3.1806_13.peg. MetaNetX MNXR69599.
- H+ + Orotidine 5-phosphate → CO2 + UMP in the cytosol. Orotidine-5-Phosphate Decarboxylase (EC 4.1.1.23), encoded by 1158466.3.1805_14.peg. Rhea 11599; KEGG R00965; MetaNetX MNXR102190.
- (S)-dihydroorotate + Menaquinone 8 → Menaquinol 8 + Orotate in the cytosol. dihydroorotic acid (menaquinone-8) (EC 1.3.5.2), encoded by 1158466.3.520_12.peg. MetaNetX MNXR26702.
- ATP + Uridine → ADP + H+ + UMP in the cytosol. Uridine Kinase (ATP:Uridine) (EC 2.7.1.213, 2.7.1.48), encoded by U5M_RS15165. KEGG R00964; MetaNetX MNXR105162.
- Cytidine + dCTP → CMP + dCDP + H+ in the cytosol. cytidine kinase (dCTP:Cytidine) (EC 2.7.1.48), encoded by U5M_RS15165. MetaNetX MNXR73903.
- Cytidine + dUTP → CMP + dUDP + H+ in the cytosol. cytidine kinase (dUTP:Cytidine) (EC 2.7.1.48), encoded by U5M_RS15165. MetaNetX MNXR73904.
- Cytidine + dATP → CMP + dADP + H+ in the cytosol. cytidine kinase (dATP:Cytidine) (EC 2.7.1.48), encoded by U5M_RS15165. MetaNetX MNXR59265.
- Cytidine + dGTP → CMP + dGDP + H+ in the cytosol. cytidine kinase (dGTP:Cytidine) (EC 2.7.1.48), encoded by U5M_RS15165. MetaNetX MNXR73843.
- Cytidine + dTTP → CMP + dTDP + H+ in the cytosol. cytidine kinase (dTTP:Cytidine) (EC 2.7.1.48), encoded by U5M_RS15165. MetaNetX MNXR73844.
- GTP + Uridine → GDP + H+ + UMP in the cytosol. uridine kinase (GTP:Uridine) (EC 2.7.1.48), encoded by U5M_RS15165. KEGG R00968; MetaNetX MNXR105163.
- ITP(3-) + Uridine → H+ + IDP(3-) + UMP in the cytosol. uridine kinase (ITP:Uridine) (EC 2.7.1.48), encoded by U5M_RS15165. KEGG R00970; MetaNetX MNXR105164.
- Uridine + UTP → H+ + UDP + UMP in the cytosol. uridine kinase (UTP:Uridine) (EC 2.7.1.48), encoded by U5M_RS15165. MetaNetX MNXR73712.
- dCTP + Uridine → dCDP + H+ + UMP in the cytosol. uridine kinase (dCTP:Uridine) (EC 2.7.1.48), encoded by U5M_RS15165. MetaNetX MNXR73895.
- dUTP + Uridine → dUDP + H+ + UMP in the cytosol. uridine kinase (dUTP:Uridine) (EC 2.7.1.48), encoded by U5M_RS15165. MetaNetX MNXR73896.
- dATP + Uridine → dADP + H+ + UMP in the cytosol. uridine kinase (dATP:Uridine) (EC 2.7.1.48), encoded by U5M_RS15165. MetaNetX MNXR59266.
- dGTP + Uridine → dGDP + H+ + UMP in the cytosol. uridine kinase (dGTP:Uridine) (EC 2.7.1.48), encoded by U5M_RS15165. MetaNetX MNXR73814.
- dTTP + Uridine → dTDP + H+ + UMP in the cytosol. uridine kinase (dTTP:Uridine) (EC 2.7.1.48), encoded by U5M_RS15165. MetaNetX MNXR73845.
- alpha-D-Ribose 5-phosphate + uracil ⇌ H2O + Pseudouridine 5-phosphate in the cytosol. yUMP synthetase (EC 4.2.1.70), encoded by (U5M_RS13510 and U5M_RS04935) or (U5M_RS15845 and unknown genes and U5M_RS14595 and U5M_RS13140 and unknown gene). MetaNetX MNXR70083.

Genes: 1158466.3.1801_5.peg, 1158466.3.1803_4.peg, 1158466.3.1804_1.peg, 1158466.3.66_19.peg, 1158466.3.520_12.peg, 1158466.3.1802_6.peg, 1158466.3.1805_14.peg, 1158466.3.1806_13.peg, U5M_RS15165, U5M_RS13510, U5M_RS04935, U5M_RS15845, U5M_RS14595, U5M_RS13140